A KEGG organism pathway
Organism: Capnocytophaga sp. ARDL2 (Prokaryotes > Bacteria > Bacteroidota > Capnocytophaga)
Projected from a reference pathway through KEGG orthologs, so not all of it need apply to this organism.
Only part of this genome's gene assignments is listed here.

Genes:
- thiS (AB4865_00770): sulfur carrier protein [K03154]
- AB4865_08445: cysteine desulfurase family protein [K04487; EC 2.8.1.7]

The pathway described above: Sulfur relay system - Capnocytophaga sp. ARDL2
KEGG pathway capa04122
Class: Genetic Information Processing > Folding, sorting and degradation

Ubiquitin and ubiquitin-like proteins (Ubls) are signalling messengers that control many cellular functions, such as cell proliferation, apoptosis, and DNA repair. It is suggested that Ub-protein modification evolved from prokaryotic sulfurtransfer systems. Molybdenum cofactor (Moco) and thiamin are sulfur-containing cofactors whose biosynthesis includes a key sulfur transfer step that uses unique sulfur carrier proteins, MoaD and ThiS. Ubiquitin, MoaD, and ThiS are all structurally related proteins whose C-termini are activated through adenylation by homologous E1-like enzymes. s2T biosynthesis may share similar chemistry with Moco and thiamin synthesis. In Saccharomyces cerevisiae, Urm1 and Uba4 function as part of a ubl protein conjugation system, though they have sequence homology to bacterial sulfur-transfer enzymes and the ability to function in sulfur transfer.
